polyphosphate metabolism in an organism or community that the file does not name
Subsystem of output (mishakula-group/BioEMMA_article), a genome-scale metabolic model of an organism or community that the file does not name. It holds 3 reactions and 4 genes.

1. polyphosphate kinase (rxn00104_c0), EC 2.7.4.1
   PPi + ATP <-> ADP + Triphosphate  (cytosol)
   Genes: GJPNBCKF_01219

2. Guanosine 3'-diphosphate 5'-triphosphate 5'-phosphohydrolase (rxn02449_c0), EC 3.6.1.40
   H2O + Guanosine 5'-triphosphate,3'-diphosphate -> Phosphate + H+ + Guanosine 3',5'-bis(diphosphate)  (cytosol)
   Genes: GJPNBCKF_00796 or GJPNBCKF_01220 or GJPNBCKF_03059

3. polyphosphate kinase (rxn09176_c0), EC 2.7.4.1
   Phosphate + ATP -> PPi + ADP  (cytosol)
   Genes: GJPNBCKF_01219

Genes: GJPNBCKF_01219, GJPNBCKF_00796, GJPNBCKF_01220, GJPNBCKF_03059